KBase model GCF_000155735.2: Inositol phosphate metabolism
Organism: Octadecabacter arcticus 238
6 reactions and 7 genes.
The model file names no subsystems; reactions are grouped by the subsystem or pathway that their identifiers have in BiGG, VMH, KEGG or MetaCyc, so a group may be only a fragment of its pathway.

1. 1D-myo-Inositol 1-phosphate phosphohydrolase (rxn00881_c0), EC 3.1.3.25
   H2O + Inositol 1-phosphate -> Phosphate + L-Inositol  (cytosol)
   Genes: OA238_RS05280

2. 2-Deoxy-5-keto-D-gluconic acid 6-phosphate Dihydroxyacetone phosphate-lyase (rxn01176_c0), EC 4.1.2.29
   DKHP <-> Glycerone-phosphate + 3-Oxopropanoate  (cytosol)
   Genes: OA238_RS19200

3. 1D-myo-Inositol 4-phosphate phosphohydrolase (rxn00882_c0), EC 3.1.3.25
   H2O + Inositol 4-phosphate -> Phosphate + L-Inositol  (cytosol)
   Genes: OA238_RS05280

4. 2,4,6/3,5-Pentahydroxycyclohexanone hydro-lyase (rxn02007_c0), EC 4.2.1.44
   2-Inosose -> H2O + DKDI  (cytosol)
   Genes: OA238_RS19170 and OA238_RS09410

5. 3D-(3,5/4)-Trihydroxycyclohexane-1,2-dione acylhydrolase (decyclizing) (rxn12147_c0), EC 3.7.1.-, 3.7.1.22
   H2O + DKDI -> H+ + 5-Deoxy glucuronic acid  (cytosol)
   Genes: OA238_RS19180

6. 5-Deoxy-glucuranate isomerase (rxn12146_c0), EC 5.3.1.-
   5-Deoxy glucuronic acid <-> DKH  (cytosol)
   Genes: OA238_RS19195 and OA238_RS09415